One subsystem of AGORA2 Bifidobacterium breve DPC 6330, a genome-scale metabolic model of Bifidobacterium breve DPC 6330, version 2.01: 18 reactions and 20 genes.

- S-Adenosyl-L-methionine + zymosterol <-> S-Adenosyl-L-homocysteine + Fecosterol + H+ in the cytosol. S-Adenosyl-L-methionine:zymosterol C-methyltransferase, encoded by ISE_RS0100140 or WP_003829987.1.
- S-Adenosyl-L-methionine + Cycloartenol <-> 24-Methylenecycloartanol + S-Adenosyl-L-homocysteine + H+ in the cytosol. S-Adenosyl-L-methionine: Cycloartenol Methyltransferase, encoded by WP_003829987.1 or ISE_RS0100140.
- S-Adenosyl-L-methionine + Apigenin <-> Acacetin + S-Adenosyl-L-homocysteine + H+ in the cytosol. S-Adenosyl-L-methionine:5,7,4-trihydroxyflavone 4-O-methyltransferase, encoded by WP_019728231.1 or ISE_RS0110470.
- 1,2-Diacyl-3-O-(alpha-D-glucopyranosyl)-sn-glycerol + UDPglucose <-> 1,2-Diacyl-3-O-(alpha-D-glucopyranosyl(1->2)-O-alpha-D- glucopyranosyl)sn-glycerol + H+ + UDP in the cytosol. UDP-glucose:1,2-diacyl-3-O-(alpha-D-glucopyranosyl)-sn-glycerol (1->2) glucosyltransferase, encoded by WP_019727332.1.
- Deoxylimonate + H2O <-> Deoxylimononic acid D-ring-lactone + H+ in the cytosol. Deoxylimonate A-ring-lactonohydrolase, encoded by WP_019727664.1.
- Caffeoyl-CoA + Pelargonidin 3,5-di-beta-D-glucoside <-> CoA + H+ + Pelargonidin 3-glucoside 5-caffeoylglucoside in the cytosol. hydroxycinnamoyl-CoA:anthocyanidin 3,5-diglucoside 5-O-glucoside-6-O-hydroxycinnamoyltransferase, encoded by ISE_RS0108015.
- Caffeoyl-CoA + Delphinidin 3,5-diglucoside <-> CoA + Delphinidin 3-glucoside 5-caffoyl-glucoside + H+ in the cytosol. hydroxycinnamoyl-CoA:anthocyanidin 3,5-diglucoside 5-O-glucoside-6-O-hydroxycinnamoyltransferase, encoded by ISE_RS0108015.
- 4-coumaroyl-CoA(4-) + Pelargonidin 3,5-di-beta-D-glucoside <-> Pelargonidin 3-O-beta-D-glucoside 5-O-(6-coumaroyl-beta-D-glucoside) + CoA in the cytosol. hydroxycinnamoyl-CoA:anthocyanidin 3,5-diglucoside 5-O-glucoside-6-O-hydroxycinnamoyltransferase, encoded by ISE_RS0108015.
- 4-coumaroyl-CoA(4-) + Delphinidin 3,5-diglucoside <-> Delphinidin 3-O-beta-D-glucoside 5-O-(6-coumaroyl-beta-D-glucoside) + CoA in the cytosol. hydroxycinnamoyl-CoA:anthocyanidin 3,5-diglucoside 5-O-glucoside-6-O-hydroxycinnamoyltransferase, encoded by ISE_RS0108015.
- Caffeoyl-CoA + Cyanin <-> Cyanidin 3-glucoside 5-caffeoylglucoside + CoA + H+ in the cytosol. hydroxycinnamoyl-CoA:anthocyanidin 3,5-diglucoside 5-O-glucoside-6-O-hydroxycinnamoyltransferase, encoded by ISE_RS0108015.
- 4-coumaroyl-CoA(4-) + Cyanin <-> Cyanidin 3-O-beta-D-glucoside 5-O-(6-coumaroyl-beta-D-glucoside) + CoA in the cytosol. hydroxycinnamoyl-CoA:anthocyanidin 3,5-diglucoside 5-O-glucoside-6-O-hydroxycinnamoyltransferase, encoded by ISE_RS0108015.
- anthranilate + Malonyl-CoA <-> CoA + N-Malonylanthranilate in the cytosol. Malonyl-CoA:anthranilate N-malonyltransferase, encoded by ISE_RS0110225 or WP_019728201.1.
- NAD+ + (R)-Mandelate <-> Benzoylformate + H+ + NADH in the cytosol. (R)-mandelate:NAD+ 2-oxidoreductase, encoded by ISE_RS0104580 or WP_014483315.1.
- H2O + NAD+ + (R)-(+)-Citronellal <-> Citronellate + 2 H+ + NADH in the cytosol. (R)-(+)-Citronellal:NAD+ Oxidoreductase, encoded by WP_014483315.1 or ISE_RS0104580.
- H2O + NAD+ + (S)-3,7-Dimethyloct-6-enal <-> Citronellate + 2 H+ + NADH in the cytosol. (S)-(-)-Citronellal:NAD+ Oxidoreductase, encoded by WP_014483315.1 or ISE_RS0104580.
- Gibberellin 3 + UDPglucose <-> Gibberellin 2-O-beta-D-glucoside + H+ + UDP in the cytosol. UDPglucose:gibberellin 2-O-beta-D-glucosyltransferase, encoded by WP_014483889.1.
- Violaxanthin <-> Neoxanthin in the cytosol. violaxanthin-neoxanthin isomerase (epoxide-opening), encoded by WP_015438748.1 or ISE_RS0108025 or WP_003829307.1 or WP_019728018.1 or WP_003829541.1 or WP_003831310.1 or WP_019728052.1 or ISE_RS0100190.
- 9-cis-Neoxanthin <-> 9-cis-Violaxanthin in the cytosol. violaxanthin-neoxanthin isomerase (epoxide-opening), encoded by ISE_RS0100190 or WP_019728052.1 or WP_003829541.1 or WP_019728018.1 or WP_003831310.1 or WP_003829307.1 or ISE_RS0108025 or WP_015438748.1.

Genes: ISE_RS0100140, WP_003829987.1, WP_019727332.1, WP_019727664.1, ISE_RS0108015, ISE_RS0110225, WP_019728201.1, ISE_RS0104580, WP_014483315.1, WP_019728231.1, ISE_RS0110470, WP_014483889.1, WP_015438748.1, ISE_RS0108025, WP_003829307.1, WP_019728018.1, WP_003829541.1, WP_003831310.1, WP_019728052.1, ISE_RS0100190

Subsystem: Flavonoid, isoflavonoid, and polyphenol metabolism